NADH to cytochrome bo oxidase electron transfer I in an organism or community that the file does not name
Subsystem of BV (cumbof/muODE), a genome-scale metabolic model of an organism or community that the file does not name. It holds 14 reactions and 10 genes.

1. quinone reductase, EC 7.1.1.2
   H+ + NADH + Menaquinone 7 => NAD + mql7  (cytosol)
   Genes: CP000139_1_857

2. NADH:ubiquinone oxidoreductase, EC 7.1.1.2
   H+ + NADH + Q => NAD + QH2  (cytosol)
   Genes: (CP000139_1_1782 and CP000139_1_1783 and CP000139_1_1787 and CP000139_1_1788 and CP000139_1_3267 and CP000139_1_3268 and CP000139_1_3270 and CP000139_1_3271 and CP000139_1_3272) or CP000139_1_857

3. NADH dehydrogenase (ubiquinone-8 & 3 protons) (periplasm), EC 7.1.1.2
   5 H+ [cytosol] + NADH [cytosol] + Ubiquinone-8 [cytosol] <=> NAD [cytosol] + 4 H+ [extracellular space] + Ubiquinol-8 [cytosol]
   Genes: CP000139_1_857

4. dihydronicotinamide adenine dinucleotide-coenzyme Q reductase, EC 7.1.1.2
   H+ + NADH + Ubiquinone-8 => NAD + Ubiquinol-8  (cytosol)
   Genes: CP000139_1_857

5. Complex I dehydrogenase, EC 7.1.1.2
   H+ + NADH + Ubiquinone-6 => NAD + Ubiquinol-6  (cytosol)
   Genes: CP000139_1_857

6. NADH dehydrogenase (menaquinone-7 & 4 protons), EC 7.1.1.2
   5 H+ [cytosol] + NADH [cytosol] + Menaquinone 7 [cytosol] => NAD [cytosol] + 4 H+ [extracellular space] + mql7 [cytosol]
   Genes: CP000139_1_857

7. NADH dehydrogenase (methylmenaquinone7 & no proton), EC 7.1.1.2
   H+ + NADH + methylmenaquinone 7 => NAD + methymenaquinol 7  (cytosol)
   Genes: CP000139_1_857

8. NADH dehydrogenase (methylmenaquinone-7 & 4 protons), EC 7.1.1.2
   5 H+ [cytosol] + NADH [cytosol] + methylmenaquinone 7 [cytosol] <=> NAD [cytosol] + 4 H+ [extracellular space] + methymenaquinol 7 [cytosol]
   Genes: CP000139_1_857

9. NADH dehydrogenase (menaquinone-8 & 0 protons), EC 7.1.1.2
   H+ + NADH + Menaquinone 8 => NAD + Menaquinol 8  (cytosol)
   Genes: CP000139_1_857

10. NADH dehydrogenase (menaquinone-8 & 3 protons) (periplasm), EC 7.1.1.2
   NAD [cytosol] + 3 H+ [extracellular space] + Menaquinol 8 [cytosol] => 4 H+ [cytosol] + NADH [cytosol] + Menaquinone 8 [cytosol]
   Genes: CP000139_1_857

11. NADH dehydrogenase (menaquinone-8 & 2 protons), EC 7.1.1.2
   3 H+ [cytosol] + NADH [cytosol] + Menaquinone 8 [cytosol] => NAD [cytosol] + 2 H+ [extracellular space] + Menaquinol 8 [cytosol]
   Genes: CP000139_1_857

12. NADH dehydrogenase (demethylmenaquinone-8 & 3 protons) (periplasm), EC 7.1.1.2
   NAD [cytosol] + 3 H+ [extracellular space] + 2-Demethylmenaquinol 8 [cytosol] => 4 H+ [cytosol] + NADH [cytosol] + 2-Demethylmenaquinone 8 [cytosol]
   Genes: CP000139_1_857

13. quinone reductase, EC 7.1.1.2
   H+ + NADH + 2-Demethylmenaquinone 8 => NAD + 2-Demethylmenaquinol 8  (cytosol)
   Genes: CP000139_1_857

14. NADH dehydrogenase (demethylmenaquinone-8 & 2.8 protons), EC 7.1.1.2
   3.8 H+ [cytosol] + NADH [cytosol] + 2-Demethylmenaquinone 8 [cytosol] => NAD [cytosol] + 2.8 H+ [extracellular space] + 2-Demethylmenaquinol 8 [cytosol]
   Genes: CP000139_1_857